L-isoleucine biosynthesis II in an organism or community that the file does not name
Subsystem of bin1 (pavan-kumar-s/community_modelling), a genome-scale metabolic model of an organism or community that the file does not name. It holds 17 reactions and 16 genes.

1. L-Leucine:2-oxoglutarate aminotransferase (rxn00806_c0), EC 2.6.1.42
   2-Oxoglutarate + L-Leucine ⇌ L-Glutamate + 4MOP  (cytosol)
   Genes: NODE_2_486293_485130 or NODE_32_5640_6524
   KEGG R01090; MetaNetX MNXR96229

2. L-Valine:2-oxoglutarate aminotransferase (rxn00903_c0), EC 2.6.1.42
   2-Oxoglutarate + L-Valine ⇌ L-Glutamate + 3-Methyl-2-oxobutanoate  (cytosol)
   Genes: NODE_2_486293_485130 or NODE_32_5640_6524
   KEGG R01214; MetaNetX MNXR96230

3. L-Isoleucine:2-oxoglutarate aminotransferase (rxn01575_c0), EC 2.6.1.42
   2-Oxoglutarate + L-Isoleucine ⇌ L-Glutamate + 3MOP  (cytosol)
   Genes: NODE_2_486293_485130 or NODE_32_5640_6524
   KEGG R02199; MetaNetX MNXR96228

4. 2,3-Dihydroxy-3-methylbutanoate hydro-lyase (rxn00898_c0), EC 4.2.1.9
   2,3-Dihydroxy-isovalerate → H2O + 3-Methyl-2-oxobutanoate  (cytosol)
   Genes: NODE_1_432520_434301 or NODE_32_6606_8447
   KEGG R01209; MetaNetX MNXR106867

5. (R)-2,3-Dihydroxy-3-methylbutanoate hydro-lyase (rxn15467_c0), EC 4.2.1.9
   (2R)-2,3-dihydroxy-3-methylbutanoate → H2O + 3-Methyl-2-oxobutanoate  (cytosol)
   Genes: NODE_1_432520_434301 or NODE_32_6606_8447

6. pyruvate:pyruvate acetaldehydetransferase (decarboxylating) (rxn00003_c0), EC 2.2.1.6, 4.1.3.18
   H+ + 2 Pyruvate → CO2 + ALCTT  (cytosol)
   Genes: (NODE_1_1426365_1428041 or NODE_11_207365_205680 or NODE_12_149937_148312 or NODE_32_3696_5327 or NODE_5_245338_247059) and NODE_5_247065_247553
   KEGG R00006; MetaNetX MNXR106335

7. 2-Acetolactate pyruvate-lyase (carboxylating) (rxn02185_c0), EC 2.2.1.6, 4.1.3.18
   ALCTT + TPP ⇌ Pyruvate + 2-Hydroxyethyl-ThPP  (cytosol)
   Genes: (NODE_1_1426365_1428041 or NODE_11_207365_205680 or NODE_12_149937_148312 or NODE_32_3696_5327 or NODE_5_245338_247059) and NODE_5_247065_247553
   KEGG R03050; MetaNetX MNXR107912

8. pyruvate:thiamin diphosphate acetaldehydetransferase (decarboxylating) (rxn00011_c0), EC 1.2.4.1
   H+ + Pyruvate + TPP → CO2 + 2-Hydroxyethyl-ThPP  (cytosol)
   Genes: ((NODE_1_1426365_1428041 or NODE_11_207365_205680 or NODE_12_149937_148312 or NODE_32_3696_5327 or NODE_5_245338_247059) and NODE_5_247065_247553 and NODE_5_285650_288310) or NODE_1_9903_11555
   KEGG R00014; MetaNetX MNXR102428

9. (S)-2-Aceto-2-hydroxybutanoate pyruvate-lyase (carboxylating) (rxn03194_c0), EC 2.2.1.6, 4.1.3.18
   2-Hydroxyethyl-ThPP + 2-Oxobutyrate ⇌ TPP + 2-Aceto-2-hydroxybutanoate  (cytosol)
   Genes: (NODE_1_1426365_1428041 or NODE_11_207365_205680 or NODE_12_149937_148312 or NODE_32_3696_5327 or NODE_5_245338_247059) and NODE_5_247065_247553

10. (S)-2-Acetolactate pyruvate-lyase (carboxylating) (rxn15491_c0), EC 2.2.1.6, 4.1.3.18
   TPP + (2S)-2-hydroxy-2-methyl-3-oxobutanoate ⇌ Pyruvate + 2-Hydroxyethyl-ThPP  (cytosol)
   Genes: (NODE_1_1426365_1428041 or NODE_11_207365_205680 or NODE_12_149937_148312 or NODE_32_3696_5327 or NODE_5_245338_247059) and NODE_5_247065_247553

11. rxn05109 (rxn05109_c0), EC 2.3.1.182
   H2O + Pyruvate + Acetyl-CoA → H+ + CoA + D-Citramalate  (cytosol)
   Genes: NODE_5_243195_241627
   KEGG R07399; MetaNetX MNXR111048

12. (R)-2-Methylmalate hydro-lyase (rxn02749_c0), EC 4.2.1.35
   D-Citramalate ⇌ H2O + Citraconate  (cytosol)
   Genes: NODE_5_240545_239121 and NODE_5_239107_238520
   KEGG R03896; MetaNetX MNXR108509

13. pyruvate:2-oxobutanoate acetaldehydetransferase (decarboxylating) (rxn08043_c0), EC 2.2.1.6, 4.1.3.18
   H+ + Pyruvate + 2-Oxobutyrate → CO2 + 2-Aceto-2-hydroxybutanoate  (cytosol)
   Genes: (NODE_1_1426365_1428041 or NODE_11_207365_205680 or NODE_12_149937_148312 or NODE_32_3696_5327 or NODE_5_245338_247059) and NODE_5_247065_247553

14. ketol-acid reductoisomerase (2-Acetolactate) (rxn08764_c0), EC 1.1.1.86, 1.1.1.89
   H+ + NADPH + 2-Aceto-2-hydroxybutanoate ⇌ NADP + 2,3-Dihydroxy-3-methylvalerate  (cytosol)
   Genes: NODE_32_11046_12518

15. (R)-2,3-Dihydroxy-3-methylpentanoate hydro-lyase (rxn03437_c0), EC 4.2.1.9
   2,3-Dihydroxy-3-methylvalerate → H2O + 3MOP  (cytosol)
   Genes: NODE_1_432520_434301 or NODE_32_6606_8447

16. dihydroxy-acid dehydratase (2,3-dihydroxy-3-methylpentanoate) (rxn09889_c0), EC 4.2.1.9
   2,3-Dihydroxy-3-methylvalerate → H2O + (R)-2-Oxo-3-methylpentanoate  (cytosol)
   Genes: NODE_1_432520_434301 or NODE_32_6606_8447

17. pyruvate:pyruvate acetaldehydetransferase (decarboxylating) (rxn15021_c0), EC 2.2.1.6, 4.1.3.18
   H+ + 2 Pyruvate → CO2 + (2S)-2-hydroxy-2-methyl-3-oxobutanoate  (cytosol)
   Genes: (NODE_1_1426365_1428041 or NODE_11_207365_205680 or NODE_12_149937_148312 or NODE_32_3696_5327 or NODE_5_245338_247059) and NODE_5_247065_247553